One subsystem of GFM_TBhypometabat9906_SEED_model (celawson87/reverseEcology), a genome-scale metabolic model of an organism or community that the file does not name: 8 reactions and 6 genes.
The model file names no subsystems; reactions are grouped by the subsystem or pathway that their identifiers have in BiGG, VMH, KEGG or MetaCyc, so a group may be only a fragment of its pathway.

- 2-phospho-4--cytidine5-diphospho-2-C-methyl-D-erythritol ⇌ 2-C-methyl-D-erythritol2-4-cyclodiphosphate + CMP in the cytosol_0. 2-Phospho-4-(cytidine 5'-diphospho)-2-C-methyl-D-erythritol (EC 4.6.1.12), encoded by kb|g.234916.CDS.160.
- H+ + 1-Hydroxy-2-methyl-2-butenyl 4-diphosphate + NADPH → Isopentenyldiphosphate + NADP + H2O in the cytosol_0. isopentenyl-diphosphate:NAD(P)+ oxidoreductase (EC 1.17.1.2), encoded by kb|g.234916.CDS.599.
- 7 Isopentenyldiphosphate + trans,trans,cis-Geranylgeranyl diphosphate → Bactoprenyl diphosphate + 7 PPi in the cytosol_0. di-trans,poly-cis-Decaprenyl-diphosphate:isopentenyl-diphosphate (EC 2.5.1.31), encoded by kb|g.234916.CDS.825 or kb|g.234916.CDS.664.
- H+ + 1-Hydroxy-2-methyl-2-butenyl 4-diphosphate + NADPH → NADP + H2O + DMAPP in the cytosol_0. dimethyallyl diphosphate:NADP+ oxidoreductase (EC 1.17.1.2), encoded by kb|g.234916.CDS.599.
- NADP + 2-C-methyl-D-erythritol4-phosphate ⇌ H+ + 1-deoxy-D-xylulose5-phosphate + NADPH in the cytosol_0. 1-Deoxy-D-xylulose-5-phosphate isomeroreductase (EC 1.1.1.267), encoded by kb|g.234916.CDS.613.
- H+ + NADH + 1-Hydroxy-2-methyl-2-butenyl 4-diphosphate → Isopentenyldiphosphate + H2O + NAD in the cytosol_0. 1-hydroxy-2-methyl-2-(E)-butenyl 4-diphosphate reductase (ipdp) (EC 1.17.1.2), encoded by kb|g.234916.CDS.599.
- H+ + NADH + 1-Hydroxy-2-methyl-2-butenyl 4-diphosphate → H2O + NAD + DMAPP in the cytosol_0. 1-hydroxy-2-methyl-2-(E)-butenyl 4-diphosphate reductase (dmpp) (EC 1.17.1.2), encoded by kb|g.234916.CDS.599.
- 2-C-methyl-D-erythritol4-phosphate + CTP ⇌ 4--cytidine5-diphospho-2-C-methyl-D-erythritol + PPi in the cytosol_0. CTP: 2-C-Methyl-D-erythritol 4-phosphate cytidylyltransferase (EC 2.7.7.60), encoded by kb|g.234916.CDS.159.

Subsystem: Terpenoid backbone biosynthesis